SRR9219895.asm1 (Gibbons-Lab/2021_microbiome_course_data): Purine and Pyrimidine Biosynthesis
Organism: an organism or community that the file does not name
29 reactions and 33 genes.
The model file names no subsystems; reactions are grouped by the subsystem or pathway that their identifiers have in BiGG, VMH, KEGG or MetaCyc, so a group may be only a fragment of its pathway.

1. Phosphoribosylaminoimidazole carboxylase (mutase rxn) (AIRC3), EC 5.4.99.18
   5-amino-1-(5-phospho-D-ribosyl)imidazole-4-carboxylate <-> 5-phosphoribosyl-5-carboxyaminoimidazole  (cytosol)
   Genes: k141_190_70 or k141_190_74

2. Aspartate carbamoyltransferase (ASPCT), EC 2.1.3.2
   L-Aspartate + Carbamoyl phosphate -> N-Carbamoyl-L-aspartate + H+ + Phosphate  (cytosol)
   Genes: k141_197_23 or k141_197_24 or k141_197_26 or (k141_197_23 and k141_197_24)

3. Dihydroorotase (DHORTS), EC 3.5.2.3
   (S)-Dihydroorotate + H2O <-> N-Carbamoyl-L-aspartate + H+  (cytosol)
   Genes: k141_197_23 or k141_197_24 or k141_26_20

4. CTP synthase (glutamine) (CTPS2), EC 6.3.4.2
   ATP + L-Glutamine + H2O + UTP -> ADP + CTP + L-Glutamate + 2 H+ + Phosphate  (cytosol)
   Genes: k141_83_9

5. Dihydoorotic acid dehydrogenase (quinone8) (DHORD2)
   (S)-Dihydroorotate + Ubiquinone-8 -> Orotate + Ubiquinol-8  (cytosol)
   Genes: k141_197_27 or k141_197_28 or (k141_197_27 and k141_197_28)

6. Orotate phosphoribosyltransferase (ORPT), EC 2.4.2.10
   Orotidine 5'-phosphate + Diphosphate <-> Orotate + 5-Phospho-alpha-D-ribose 1-diphosphate  (cytosol)
   Genes: k141_197_30

7. Glutamine phosphoribosyldiphosphate amidotransferase (GLUPRT), EC 2.4.2.14
   L-Glutamine + H2O + 5-Phospho-alpha-D-ribose 1-diphosphate -> L-Glutamate + Diphosphate + 5-Phospho-beta-D-ribosylamine  (cytosol)
   Genes: k141_190_66

8. Phosphoribosylglycinamide synthase (PRAGSr), EC 6.3.4.13
   ATP + Glycine + 5-Phospho-beta-D-ribosylamine <-> ADP + N1-(5-Phospho-D-ribosyl)glycinamide + H+ + Phosphate  (cytosol)
   Genes: k141_190_62 or k141_190_65

9. Phosphoribosylglycinamide formyltransferase (GARFT), EC 2.1.2.2
   10-Formyltetrahydrofolate + N1-(5-Phospho-D-ribosyl)glycinamide <-> N2-Formyl-N1-(5-phospho-D-ribosyl)glycinamide + H+ + 5,6,7,8-Tetrahydrofolate  (cytosol)
   Genes: k141_190_62 or k141_190_64

10. Phosphoribosylformylglycinamidine synthase (PRFGS), EC 6.3.5.3
   ATP + N2-Formyl-N1-(5-phospho-D-ribosyl)glycinamide + L-Glutamine + H2O -> ADP + 2-(Formamido)-N1-(5-phospho-D-ribosyl)acetamidine + L-Glutamate + 2 H+ + Phosphate  (cytosol)
   Genes: k141_190_67 or k141_190_68 or (k141_190_67 and k141_190_68)

11. Phosphoribosylaminoimidazole synthase (PRAIS), EC 6.3.3.1
   ATP + 2-(Formamido)-N1-(5-phospho-D-ribosyl)acetamidine -> ADP + 5-amino-1-(5-phospho-D-ribosyl)imidazole + H+ + Phosphate  (cytosol)
   Genes: k141_190_62 or k141_190_65

12. Phosphoribosylaminoimidazole carboxylase (AIRC2), EC 6.3.4.18
   5-amino-1-(5-phospho-D-ribosyl)imidazole + ATP + Bicarbonate -> 5-phosphoribosyl-5-carboxyaminoimidazole + ADP + H+ + Phosphate  (cytosol)
   Genes: k141_190_70 or k141_190_73 or k141_190_74

13. Phosphoribosylaminoimidazolecarboxamide formyltransferase (AICART), EC 2.1.2.3
   10-Formyltetrahydrofolate + 5-Amino-1-(5-Phospho-D-ribosyl)imidazole-4-carboxamide <-> 5-Formamido-1-(5-phospho-D-ribosyl)imidazole-4-carboxamide + 5,6,7,8-Tetrahydrofolate  (cytosol)
   Genes: k141_190_63

14. IMP cyclohydrolase (IMPC), EC 2.1.2.3, 3.5.4.10
   H2O + IMP <-> 5-Formamido-1-(5-phospho-D-ribosyl)imidazole-4-carboxamide  (cytosol)
   Genes: k141_190_63

15. GAR transformylase-T (GART), EC 2.1.2.-
   ATP + Formate + N1-(5-Phospho-D-ribosyl)glycinamide -> ADP + N2-Formyl-N1-(5-phospho-D-ribosyl)glycinamide + H+ + Phosphate  (cytosol)
   Genes: k141_190_64 or k141_190_73

16. Dihydroorotic acid (menaquinone-8) (DHORD5)
   (S)-Dihydroorotate + Menaquinone 8 -> Menaquinol 8 + Orotate  (cytosol)
   Genes: k141_197_28 or (k141_197_27 and k141_197_28)

17. Dihydoorotic acid dehydrogenase  irreversible (DHORDi), EC 1.3.99.11
   (S)-Dihydroorotate + O2 -> Hydrogen peroxide + Orotate  (cytosol)
   Genes: k141_102_39 or (k141_197_27 and k141_197_28)

18. Orotidine-5'-phosphate decarboxylase (OMPDC), EC 4.1.1.23
   H+ + Orotidine 5'-phosphate -> CO2 + UMP  (cytosol)
   Genes: k141_197_29 or k141_197_30

19. Phosphoribosylaminoimidazolesuccinocarboxamide synthase (PRASCSi), EC 6.3.2.6
   5-amino-1-(5-phospho-D-ribosyl)imidazole-4-carboxylate + L-Aspartate + ATP -> (S)-2-[5-Amino-1-(5-phospho-D-ribosyl)imidazole-4-carboxamido]succinate + ADP + H+ + Phosphate  (cytosol)
   Genes: k141_190_70

20. Adenylosuccinate lyase (ADSL2r), EC 4.3.2.2
   (S)-2-[5-Amino-1-(5-phospho-D-ribosyl)imidazole-4-carboxamido]succinate <-> 5-Amino-1-(5-Phospho-D-ribosyl)imidazole-4-carboxamide + Fumarate  (cytosol)
   Genes: k141_190_72

21. Adenylsuccinate lyase (ADSL1r), EC 4.3.2.2
   N6-(1,2-Dicarboxyethyl)-AMP <-> AMP + Fumarate  (cytosol)
   Genes: k141_190_72

22. Fumarate dependent DHORD (DHORDfum), EC 1.3.98.1
   (S)-Dihydroorotate + Fumarate -> Orotate + Succinate  (cytosol)
   Genes: k141_102_39

23. YUMP synthetase (YUMPS)
   Alpha-D-Ribose 5-phosphate + Uracil <-> H2O + Pseudouridine 5 phosphate  (cytosol)
   Genes: k141_189_9 or k141_95_33 or k141_98_17 or (k141_197_20 and k141_33_91 and k141_38_41)

24. Adenylosuccinate synthase (ADSS), EC 6.3.4.4
   L-Aspartate + GTP + IMP -> N6-(1,2-Dicarboxyethyl)-AMP + GDP + 2 H+ + Phosphate  (cytosol)
   Genes: k141_128_1

25. Guanylate kinase  GMPdATP (GK2), EC 2.7.4.8
   DATP + GMP <-> DADP + GDP  (cytosol)
   Genes: k141_102_33 or k141_187_28

26. GMP reductase (GMPR), EC 1.7.1.7
   GMP + 2 H+ + NADPH -> IMP + NADP+ + Ammonium  (cytosol)
   Genes: k141_190_58

27. IMP dehydrogenase (IMPD), EC 1.1.1.205
   H2O + IMP + NAD+ -> H+ + NADH + Xanthosine 5'-phosphate  (cytosol)
   Genes: k141_191_4

28. GMP synthase (GMPS), EC 6.3.5.2
   ATP + Ammonium + Xanthosine 5'-phosphate -> AMP + GMP + 2 H+ + Diphosphate  (cytosol)
   Genes: k141_193_27

29. GMP synthase (GMPS2), EC 6.3.5.2
   ATP + L-Glutamine + H2O + Xanthosine 5'-phosphate -> AMP + L-Glutamate + GMP + 2 H+ + Diphosphate  (cytosol)
   Genes: k141_193_27